Biosynthesis of secondary metabolites - Psychromonas ingrahamii (part 3 of 3)
KEGG pathway pin01110
Organism: Psychromonas ingrahamii (Prokaryotes > Bacteria > other Gammaproteobacteria > Psychromonas)
Genes are placed on KEGG's reference pathway by orthology. The organism may not use every step.

Further reactions
Phosphatidylcholine <=> (9Z,12Z,15Z)-Octadecatrienoic acid. Phosphatidylcholine + H2O <=> 1-Acyl-sn-glycero-3-phosphocholine + (9Z,12Z,15Z)-Octadecatrienoic acid (R07859, EC 3.1.1.4). Catalysed by phospholipase A1/A2: Ping_3493.
Phosphatidylcholine <=> (9Z,12Z,15Z)-Octadecatrienoic acid. Phosphatidylcholine + H2O <=> 2-Acyl-sn-glycero-3-phosphocholine + (9Z,12Z,15Z)-Octadecatrienoic acid (R07860, EC 3.1.1.32). Catalysed by phospholipase A1/A2: Ping_3493.
ADP <=> ATP. ATP + NDP <=> ADP + Nucleoside triphosphate (R00331, EC 2.7.4.6). Catalysed by nucleoside-diphosphate kinase: Ping_3326.
L-Glutamate 5-semialdehyde <=> L-Glutamyl 5-phosphate. L-Glutamate 5-semialdehyde + Orthophosphate + NADP+ <=> L-Glutamyl 5-phosphate + NADPH + H+ (R03313, EC 1.2.1.41). Catalysed by glutamate-5-semialdehyde dehydrogenase: Ping_2952.
N-Acetyl-L-glutamate 5-semialdehyde <=> N-Acetyl-L-glutamate 5-phosphate. N-Acetyl-L-glutamate 5-semialdehyde + Orthophosphate + NADP+ <=> N-Acetyl-L-glutamate 5-phosphate + NADPH + H+ (R03443, EC 1.2.1.38). Catalysed by N-acetyl-gamma-glutamyl-phosphate reductase: Ping_0228.
L-Ornithine <=> Putrescine. L-Ornithine <=> Putrescine + CO2 (R00670, EC 4.1.1.17). Catalysed by ornithine decarboxylase: Ping_1416.
S-Adenosylmethioninamine + Putrescine <=> Spermidine. S-Adenosylmethioninamine + Putrescine <=> 5'-Methylthioadenosine + Spermidine (R01920, EC 2.5.1.16). Catalysed by spermidine synthase: Ping_0906.
sn-Glycerol 3-phosphate <=> Glycerone phosphate. sn-Glycerol 3-phosphate + NAD+ <=> Glycerone phosphate + NADH + H+ (R00842, EC 1.1.1.94). Catalysed by glycerol-3-phosphate dehydrogenase (NAD(P)+): Ping_3207.
sn-Glycerol 3-phosphate <=> Glycerone phosphate. sn-Glycerol 3-phosphate + NADP+ <=> Glycerone phosphate + NADPH + H+ (R00844, EC 1.1.1.94). Catalysed by glycerol-3-phosphate dehydrogenase (NAD(P)+): Ping_3207.
sn-Glycerol 3-phosphate <=> Glycerone phosphate. sn-Glycerol 3-phosphate + FAD <=> Glycerone phosphate + FADH2 (R00848, EC 1.1.5.3). Catalysed by glycerol-3-phosphate dehydrogenase: Ping_3232.
sn-Glycerol 3-phosphate <=> 1-Acyl-sn-glycerol 3-phosphate. sn-Glycerol 3-phosphate + Acyl-CoA <=> 1-Acyl-sn-glycerol 3-phosphate + CoA (R00851, EC 2.3.1.15). Catalysed by glycerol-3-phosphate O-acyltransferase: Ping_0194.
sn-Glycerol 3-phosphate <=> 1-Acyl-sn-glycerol 3-phosphate. Acyl phosphate + sn-Glycerol 3-phosphate <=> 1-Acyl-sn-glycerol 3-phosphate + Orthophosphate (R12241, EC 2.3.1.275). Catalysed by acyl phosphate:glycerol-3-phosphate acyltransferase: Ping_0171.
D-Ribulose 5-phosphate <=> D-Xylulose 5-phosphate (R01529, EC 5.1.3.1). Catalysed by ribulose-phosphate 3-epimerase: Ping_0167.
2-Polyprenyl-6-methoxyphenol <=> 2-Polyprenyl-6-methoxy-1,4-benzoquinone. 2-Polyprenyl-6-methoxyphenol + Oxygen <=> 2-Polyprenyl-6-methoxy-1,4-benzoquinone + H2O (R08773, EC 1.14.13.-). Catalysed by 2-octaprenyl-6-methoxyphenol hydroxylase: ubiH.
2-Polyprenyl-6-methoxy-1,4-benzoquinone <=> 2-Polyprenyl-3-methyl-6-methoxy-1,4-benzoquinone. 2-Polyprenyl-6-methoxy-1,4-benzoquinone + S-Adenosyl-L-methionine <=> 2-Polyprenyl-3-methyl-6-methoxy-1,4-benzoquinone + S-Adenosyl-L-homocysteine (R08774). Catalysed by demethylmenaquinone methyltransferase / 2-methoxy-6-polyprenyl-1,4-benzoquinol methylase: Ping_0323.
2-Polyprenyl-3-methyl-6-methoxy-1,4-benzoquinone <=> 2-Polyprenyl-3-methyl-5-hydroxy-6-methoxy-1,4-benzoquinone. 2-Polyprenyl-3-methyl-6-methoxy-1,4-benzoquinone + Reduced acceptor + Oxygen <=> 2-Polyprenyl-3-methyl-5-hydroxy-6-methoxy-1,4-benzoquinone + Acceptor + H2O (R08775, EC 1.14.13.-). Catalysed by 3-demethoxyubiquinol 3-hydroxylase: ubiF.
D-Fructose 6-phosphate <=> D-Fructose 1,6-bisphosphate. ATP + D-Fructose 6-phosphate <=> ADP + D-Fructose 1,6-bisphosphate (R00756, EC 2.7.1.11). Catalysed by 6-phosphofructokinase 1: Ping_0591, Ping_1316.
D-Fructose 1,6-bisphosphate <=> Glycerone phosphate + D-Glyceraldehyde 3-phosphate (R01068, EC 4.1.2.13). Catalysed by fructose-bisphosphate aldolase, class I: Ping_2682; fructose-bisphosphate aldolase, class II: Ping_0372.
D-Glyceraldehyde 3-phosphate <=> Glycerone phosphate (R01015, EC 5.3.1.1). Catalysed by triosephosphate isomerase (TIM): Ping_2199.
D-Glyceraldehyde 3-phosphate <=> 3-Phospho-D-glyceroyl phosphate. D-Glyceraldehyde 3-phosphate + Orthophosphate + NAD+ <=> 3-Phospho-D-glyceroyl phosphate + NADH + H+ (R01061, EC 1.2.1.12). Catalysed by glyceraldehyde 3-phosphate dehydrogenase (phosphorylating): Ping_2004, Ping_2367.
D-Glyceraldehyde 3-phosphate + D-Fructose 6-phosphate <=> D-Erythrose 4-phosphate + D-Xylulose 5-phosphate. D-Fructose 6-phosphate + D-Glyceraldehyde 3-phosphate <=> D-Erythrose 4-phosphate + D-Xylulose 5-phosphate (R01067, EC 2.2.1.1). Catalysed by transketolase: Ping_0339.
D-Glyceraldehyde 3-phosphate + Sedoheptulose 7-phosphate <=> D-Xylulose 5-phosphate + D-Ribose 5-phosphate. Sedoheptulose 7-phosphate + D-Glyceraldehyde 3-phosphate <=> D-Ribose 5-phosphate + D-Xylulose 5-phosphate (R01641, EC 2.2.1.1). Catalysed by transketolase: Ping_0339.
D-Ribose 5-phosphate <=> 5-Phospho-alpha-D-ribose 1-diphosphate. ATP + D-Ribose 5-phosphate <=> AMP + 5-Phospho-alpha-D-ribose 1-diphosphate (R01049, EC 2.7.6.1). Catalysed by ribose-phosphate pyrophosphokinase: Ping_0911.
D-Ribose 5-phosphate <=> D-Ribulose 5-phosphate (R01056, EC 5.3.1.6). Catalysed by ribose 5-phosphate isomerase A: Ping_0601; ribose 5-phosphate isomerase B: Ping_3554.
D-Glyceraldehyde 3-phosphate + Sedoheptulose 7-phosphate <=> D-Erythrose 4-phosphate + D-Fructose 6-phosphate. Sedoheptulose 7-phosphate + D-Glyceraldehyde 3-phosphate <=> D-Erythrose 4-phosphate + D-Fructose 6-phosphate (R08575, EC 2.2.1.2). Catalysed by transaldolase: Ping_0086, Ping_2054.
D-Fructose 6-phosphate <=> D-Fructose 1,6-bisphosphate. D-Fructose 1,6-bisphosphate + H2O <=> D-Fructose 6-phosphate + Orthophosphate (R00762, EC 3.1.3.11). Catalysed by fructose-1,6-bisphosphatase II: Ping_3617; fructose-1,6-bisphosphatase I: Ping_3555.
2-Oxoadipate <=> Glutaryl-CoA. 2-Oxoadipate + CoA + NAD+ <=> Glutaryl-CoA + CO2 + NADH + H+ (R01933, EC 1.2.1.-). Catalysed by dihydrolipoyl dehydrogenase: Ping_2779, Ping_2925, Ping_3471; 2-oxoglutarate dehydrogenase E2 component (dihydrolipoamide succinyltransferase): Ping_2251.
Indole <=> L-Tryptophan. L-Serine + Indole <=> L-Tryptophan + H2O (R00674, EC 4.2.1.20). Catalysed by tryptophan synthase alpha chain: Ping_1055; tryptophan synthase beta chain: Ping_1056.
S-Adenosyl-L-methionine <=> S-Adenosylmethioninamine. S-Adenosyl-L-methionine + H+ <=> S-Adenosylmethioninamine + CO2 (R00178, EC 4.1.1.50). Catalysed by S-adenosylmethionine decarboxylase: Ping_0374.
Urea-1-carboxylate <=> CO2. Urea-1-carboxylate + H2O <=> 2 CO2 + 2 Ammonia (R00005, EC 3.5.1.54). Catalysed by allophanate hydrolase: Ping_0417, Ping_2417.
L-Arginine <=> Agmatine. L-Arginine <=> Agmatine + CO2 (R00566, EC 4.1.1.19). Catalysed by arginine decarboxylase: Ping_0861.
Agmatine <=> Putrescine. Agmatine + H2O <=> Putrescine + Urea (R01157, EC 3.5.3.11). Catalysed by agmatinase: Ping_0860.
Prephenate <=> 3-(4-Hydroxyphenyl)pyruvate. Prephenate + NAD+ <=> 3-(4-Hydroxyphenyl)pyruvate + CO2 + NADH + H+ (R01728, EC 1.3.1.12). Catalysed by chorismate mutase / prephenate dehydrogenase: Ping_0287.
Isocitrate <=> Oxalosuccinate. Isocitrate + NADP+ <=> Oxalosuccinate + NADPH + H+ (R01899, EC 1.1.1.42). Catalysed by isocitrate dehydrogenase: Ping_0983.
Oxalosuccinate <=> 2-Oxoglutarate. Oxalosuccinate <=> 2-Oxoglutarate + CO2 (R00268, EC 1.1.1.42). Catalysed by isocitrate dehydrogenase: Ping_0983.
(S)-Malate <=> Fumarate. (S)-Malate <=> Fumarate + H2O (R01082, EC 4.2.1.2). Catalysed by fumarate hydratase, class I: Ping_1977; fumarate hydratase, class II: Ping_1738.
D-Glucose 1-phosphate <=> alpha-D-Glucose 6-phosphate (R00959, EC 5.4.2.2). Catalysed by phosphoglucomutase: Ping_0879.
alpha-D-Glucose 6-phosphate <=> beta-D-Glucose 6-phosphate (R02739, EC 5.1.3.15, 5.3.1.9). Catalysed by glucose-6-phosphate 1-epimerase: Ping_2366; glucose-6-phosphate isomerase: Ping_0324.
beta-D-Glucose 6-phosphate <=> D-Glucono-1,5-lactone 6-phosphate. beta-D-Glucose 6-phosphate + NADP+ <=> D-Glucono-1,5-lactone 6-phosphate + NADPH + H+ (R02736, EC 1.1.1.363, 1.1.1.49). Catalysed by glucose-6-phosphate 1-dehydrogenase: Ping_2754.
D-Glucono-1,5-lactone 6-phosphate <=> 6-Phospho-D-gluconate. D-Glucono-1,5-lactone 6-phosphate + H2O <=> 6-Phospho-D-gluconate (R02035, EC 3.1.1.31). Catalysed by 6-phosphogluconolactonase: Ping_2753.
6-Phospho-D-gluconate <=> D-Ribulose 5-phosphate. 6-Phospho-D-gluconate + NADP+ <=> D-Ribulose 5-phosphate + CO2 + NADPH + H+ (R01528, EC 1.1.1.44). Catalysed by 6-phosphogluconate dehydrogenase: Ping_2752, Ping_2937.
6-Phospho-D-gluconate <=> D-Ribulose 5-phosphate. 6-Phospho-D-gluconate + NAD+ <=> D-Ribulose 5-phosphate + CO2 + NADH + H+ (R10221, EC 1.1.1.343). Catalysed by 6-phosphogluconate dehydrogenase: Ping_2752, Ping_2937.
beta-D-Glucose 6-phosphate <=> D-Glucono-1,5-lactone 6-phosphate. beta-D-Glucose 6-phosphate + NAD+ <=> D-Glucono-1,5-lactone 6-phosphate + NADH + H+ (R10907, EC 1.1.1.363). Catalysed by glucose-6-phosphate 1-dehydrogenase: Ping_2754.
alpha-D-Glucose 6-phosphate <=> beta-D-Fructose 6-phosphate (R02740, EC 5.3.1.9). Catalysed by glucose-6-phosphate isomerase: Ping_0324.
alpha-D-Glucose 6-phosphate <=> D-Fructose 6-phosphate (R13199, EC 5.3.1.9). Catalysed by glucose-6-phosphate isomerase: Ping_0324.
D-Glucose 1-phosphate <=> D-Glucose 6-phosphate (R08639, EC 5.4.2.2). Catalysed by phosphoglucomutase: Ping_0879.
D-Glucose 6-phosphate <=> D-Glucose. ATP + D-Glucose <=> ADP + D-Glucose 6-phosphate (R00299, EC 2.7.1.2). Catalysed by glucokinase: Ping_2359, Ping_2382.
D-Gluconic acid <=> 6-Phospho-D-gluconate. ATP + D-Gluconic acid <=> ADP + 6-Phospho-D-gluconate (R01737, EC 2.7.1.12). Catalysed by gluconokinase: Ping_2932, Ping_2936.
D-Glucose <=> D-Glucono-1,5-lactone. D-Glucose + Ubiquinone <=> D-Glucono-1,5-lactone + Ubiquinol (R06620, EC 1.1.5.2). Catalysed by quinoprotein glucose dehydrogenase: Ping_3086.
D-Glucose 6-phosphate <=> D-Fructose 6-phosphate (R00771, EC 5.3.1.9). Catalysed by glucose-6-phosphate isomerase: Ping_0324.
1D-myo-Inositol 3-phosphate <=> myo-Inositol. 1D-myo-Inositol 3-phosphate + H2O <=> myo-Inositol + Orthophosphate (R01187, EC 3.1.3.25). Catalysed by myo-inositol-1(or 4)-monophosphatase: Ping_1321.
Starch <=> D-Glucose 1-phosphate. Starch + Orthophosphate <=> Amylose + D-Glucose 1-phosphate (R02111, EC 2.4.1.1). Catalysed by glycogen phosphorylase: Ping_0880; 4-alpha-glucanotransferase: Ping_2365.
L-Homoserine <=> O-Succinyl-L-homoserine. Succinyl-CoA + L-Homoserine <=> CoA + O-Succinyl-L-homoserine (R01777, EC 2.3.1.46). Catalysed by homoserine O-succinyltransferase/O-acetyltransferase: Ping_0112.
Succinate <=> Succinyl-CoA. ATP + Succinate + CoA <=> ADP + Orthophosphate + Succinyl-CoA (R00405, EC 6.2.1.5). Catalysed by succinyl-CoA synthetase alpha subunit: Ping_2249; succinyl-CoA synthetase beta subunit: Ping_2250.
Succinate <=> Fumarate. Quinone + Succinate <=> Hydroquinone + Fumarate (R02164, EC 1.3.5.1). Catalysed by succinate dehydrogenase flavoprotein subunit: Ping_2254; succinate dehydrogenase iron-sulfur subunit: sucA (Ping_2253); succinate dehydrogenase cytochrome b subunit: Ping_2256; succinate dehydrogenase membrane anchor subunit: Ping_2255; succinate dehydrogenase flavoprotein subunit: Ping_3278; succinate dehydrogenase iron-sulfur subunit: Ping_3279; succinate dehydrogenase subunit C: Ping_3280; succinate dehydrogenase subunit D: Ping_3281.
L-Threonine <=> Glycine. L-Threonine <=> Glycine + Acetaldehyde (R00751, EC 4.1.2.48). Catalysed by threonine aldolase: Ping_2292.
L-Threonine <=> 2-Oxobutanoate. L-Threonine <=> 2-Oxobutanoate + Ammonia (R00996, EC 4.3.1.19). Catalysed by threonine dehydratase: Ping_3338.
Fe-coproporphyrin III <=> Coproporphyrin III. Fe-coproporphyrin III + 2 H+ <=> Coproporphyrin III + Fe2+ (R11329, EC 4.99.1.9). Catalysed by protoporphyrin/coproporphyrin ferrochelatase: Ping_2535.
Aminofructose 6-phosphate <=> Iminoerythrose 4-phosphate. Aminofructose 6-phosphate + D-Ribose 5-phosphate <=> Iminoerythrose 4-phosphate + Sedoheptulose 7-phosphate (R06590, EC 2.2.1.1). Catalysed by transketolase: Ping_0339.
AMP <=> ADP. ATP + AMP <=> 2 ADP (R00127, EC 2.7.4.3). Catalysed by adenylate kinase: Ping_0957.
IMP <=> 1-(5'-Phosphoribosyl)-5-formamido-4-imidazolecarboxamide. IMP + H2O <=> 1-(5'-Phosphoribosyl)-5-formamido-4-imidazolecarboxamide (R01127, EC 3.5.4.10). Catalysed by phosphoribosylaminoimidazolecarboxamide formyltransferase / IMP cyclohydrolase: Ping_3220.
IMP <=> Xanthosine 5'-phosphate. IMP + NAD+ + H2O <=> Xanthosine 5'-phosphate + NADH + H+ (R01130, EC 1.1.1.205). Catalysed by IMP dehydrogenase: Ping_2950.
Xanthosine 5'-phosphate <=> Xanthosine. Xanthosine 5'-phosphate + H2O <=> Xanthosine + Orthophosphate (R02719, EC 3.1.3.5). Catalysed by 5'/3'-nucleotidase: Ping_0675; 5'-nucleotidase / UDP-sugar diphosphatase: Ping_2695.
Xanthosine <=> Xanthine. Xanthosine + Orthophosphate <=> Xanthine + alpha-D-Ribose 1-phosphate (R02297, EC 2.4.2.1). Catalysed by purine-nucleoside phosphorylase: Ping_2864; purine/pyrimidine-nucleoside phosphorylase: Ping_3196.
L-Asparagine <=> L-Aspartate. L-Asparagine + H2O <=> L-Aspartate + Ammonia (R00485, EC 3.5.1.1). Catalysed by L-asparaginase: Ping_3394.
Sulfate <=> Adenylyl sulfate. ATP + Sulfate <=> Diphosphate + Adenylyl sulfate (R00529, EC 2.7.7.4). Catalysed by sulfate adenylyltransferase subunit 1: Ping_0798; sulfate adenylyltransferase subunit 2: Ping_0796.
L-Asparagine <=> L-Aspartate. ATP + L-Aspartate + L-Glutamine + H2O <=> AMP + Diphosphate + L-Asparagine + L-Glutamate (R00578, EC 6.3.5.4). Catalysed by asparagine synthase (glutamine-hydrolysing): Ping_1104, Ping_2657.
N-Acetylornithine <=> L-Ornithine. N-Acetylornithine + H2O <=> Acetate + L-Ornithine (R00669, EC 3.5.1.16). Catalysed by acetylornithine deacetylase: Ping_0227.
Ethanol <=> Acetaldehyde. Ethanol + NAD+ <=> Acetaldehyde + NADH + H+ (R00754, EC 1.1.1.1). Catalysed by S-(hydroxymethyl)glutathione dehydrogenase / alcohol dehydrogenase: Ping_3530; acetaldehyde dehydrogenase / alcohol dehydrogenase: Ping_3315.
5-Phosphoribosylamine <=> 5-Phospho-alpha-D-ribose 1-diphosphate. 5-Phosphoribosylamine + Diphosphate + L-Glutamate <=> L-Glutamine + 5-Phospho-alpha-D-ribose 1-diphosphate + H2O (R01072, EC 2.4.2.14). Catalysed by amidophosphoribosyltransferase: Ping_1965.
L-Leucine <=> 4-Methyl-2-oxopentanoate. L-Leucine + 2-Oxoglutarate <=> 4-Methyl-2-oxopentanoate + L-Glutamate (R01090, EC 2.6.1.42). Catalysed by branched-chain amino acid aminotransferase: Ping_2596.
Butanoyl-CoA <=> Crotonoyl-CoA. Butanoyl-CoA + NAD+ <=> Crotonoyl-CoA + NADH + H+ (R01171, EC 1.3.1.44). Catalysed by enoyl-[acyl-carrier protein] reductase / trans-2-enoyl-CoA reductase (NAD+): Ping_0610.
alpha-D-Glucose <=> beta-D-Glucose (R01602, EC 5.1.3.3). Catalysed by aldose 1-epimerase: Ping_2018, Ping_2506.
beta-D-Glucose <=> beta-D-Glucose 6-phosphate. ATP + beta-D-Glucose <=> ADP + beta-D-Glucose 6-phosphate (R01600, EC 2.7.1.2). Catalysed by glucokinase: Ping_2359, Ping_2382.
alpha-D-Glucose <=> alpha-D-Glucose 6-phosphate. ATP + alpha-D-Glucose <=> ADP + alpha-D-Glucose 6-phosphate (R01786, EC 2.7.1.2). Catalysed by glucokinase: Ping_2359, Ping_2382.
(S)-3-Hydroxybutanoyl-CoA <=> Acetoacetyl-CoA. (S)-3-Hydroxybutanoyl-CoA + NAD+ <=> Acetoacetyl-CoA + NADH + H+ (R01975, EC 1.1.1.35). Catalysed by 3-hydroxyacyl-CoA dehydrogenase / enoyl-CoA hydratase / 3-hydroxybutyryl-CoA epimerase: Ping_2604.
N-Acetylornithine <=> N-Acetyl-L-glutamate 5-semialdehyde. N-Acetylornithine + 2-Oxoglutarate <=> N-Acetyl-L-glutamate 5-semialdehyde + L-Glutamate (R02283, EC 2.6.1.11). Catalysed by acetylornithine/N-succinyldiaminopimelate aminotransferase: Ping_3616.
Prunasin <=> Mandelonitrile. Prunasin + H2O <=> Mandelonitrile + D-Glucose (R02558, EC 3.2.1.21). Catalysed by beta-glucosidase: Ping_0139, Ping_2107.
(R,R)-Butane-2,3-diol <=> (R)-Acetoin. (R,R)-Butane-2,3-diol + NAD+ <=> (R)-Acetoin + NADH + H+ (R02946, EC 1.1.1.4). Catalysed by meso-butanediol dehydrogenase / (S,S)-butanediol dehydrogenase / diacetyl reductase: Ping_2541, Ping_2778.
Prunasin <=> Amygdalin. Prunasin + D-Glucose <=> Amygdalin + H2O (R02985, EC 3.2.1.21). Catalysed by beta-glucosidase: Ping_0139, Ping_2107.
(S)-3-Hydroxybutanoyl-CoA <=> Crotonoyl-CoA. (S)-3-Hydroxybutanoyl-CoA <=> Crotonoyl-CoA + H2O (R03026, EC 4.2.1.17). Catalysed by enoyl-CoA hydratase: Ping_0655; 3-hydroxyacyl-CoA dehydrogenase / enoyl-CoA hydratase / 3-hydroxybutyryl-CoA epimerase: Ping_2604.
(S,S)-Butane-2,3-diol <=> (S)-Acetoin. (S,S)-Butane-2,3-diol + NAD+ <=> (S)-Acetoin + NADH + H+ (R03707, EC 1.1.1.76). Catalysed by meso-butanediol dehydrogenase / (S,S)-butanediol dehydrogenase / diacetyl reductase: Ping_2541, Ping_2778.
5-Phosphoribosylamine <=> 5'-Phosphoribosylglycinamide. ATP + 5-Phosphoribosylamine + Glycine <=> ADP + Orthophosphate + 5'-Phosphoribosylglycinamide (R04144, EC 6.3.4.13). Catalysed by phosphoribosylamine---glycine ligase: Ping_3219.
5'-Phosphoribosylglycinamide <=> 5'-Phosphoribosyl-N-formylglycinamide. 10-Formyltetrahydrofolate + 5'-Phosphoribosylglycinamide <=> Tetrahydrofolate + 5'-Phosphoribosyl-N-formylglycinamide (R04325, EC 2.1.2.2). Catalysed by phosphoribosylglycinamide formyltransferase 1: Ping_1068.
5'-Phosphoribosyl-N-formylglycinamide <=> 2-(Formamido)-N1-(5'-phosphoribosyl)acetamidine. ATP + 5'-Phosphoribosyl-N-formylglycinamide + L-Glutamine + H2O <=> ADP + Orthophosphate + 2-(Formamido)-N1-(5'-phosphoribosyl)acetamidine + L-Glutamate (R04463, EC 6.3.5.3). Catalysed by phosphoribosylformylglycinamidine synthase: Ping_3318.
2-(Formamido)-N1-(5'-phosphoribosyl)acetamidine <=> Aminoimidazole ribotide. ATP + 2-(Formamido)-N1-(5'-phosphoribosyl)acetamidine <=> ADP + Orthophosphate + Aminoimidazole ribotide (R04208, EC 6.3.3.1). Catalysed by phosphoribosylformylglycinamidine cyclo-ligase: Ping_1069.
Aminoimidazole ribotide <=> 5-Carboxyamino-1-(5-phospho-D-ribosyl)imidazole. ATP + Aminoimidazole ribotide + HCO3- <=> ADP + Orthophosphate + 5-Carboxyamino-1-(5-phospho-D-ribosyl)imidazole (R07404, EC 6.3.4.18). Catalysed by 5-(carboxyamino)imidazole ribonucleotide synthase: Ping_2049.
5-Carboxyamino-1-(5-phospho-D-ribosyl)imidazole <=> 1-(5-Phospho-D-ribosyl)-5-amino-4-imidazolecarboxylate (R07405, EC 5.4.99.18). Catalysed by 5-(carboxyamino)imidazole ribonucleotide mutase: Ping_0073, Ping_2048.
1-(5-Phospho-D-ribosyl)-5-amino-4-imidazolecarboxylate <=> 1-(5'-Phosphoribosyl)-5-amino-4-(N-succinocarboxamide)-imidazole. ATP + 1-(5-Phospho-D-ribosyl)-5-amino-4-imidazolecarboxylate + L-Aspartate <=> ADP + Orthophosphate + 1-(5'-Phosphoribosyl)-5-amino-4-(N-succinocarboxamide)-imidazole (R04591, EC 6.3.2.6). Catalysed by phosphoribosylaminoimidazole-succinocarboxamide synthase: Ping_1862.
1-(5'-Phosphoribosyl)-5-amino-4-(N-succinocarboxamide)-imidazole <=> 1-(5'-Phosphoribosyl)-5-amino-4-imidazolecarboxamide. 1-(5'-Phosphoribosyl)-5-amino-4-(N-succinocarboxamide)-imidazole <=> Fumarate + 1-(5'-Phosphoribosyl)-5-amino-4-imidazolecarboxamide (R04559, EC 4.3.2.2). Catalysed by adenylosuccinate lyase: Ping_0961.
1-(5'-Phosphoribosyl)-5-amino-4-imidazolecarboxamide <=> 1-(5'-Phosphoribosyl)-5-formamido-4-imidazolecarboxamide. 10-Formyltetrahydrofolate + 1-(5'-Phosphoribosyl)-5-amino-4-imidazolecarboxamide <=> Tetrahydrofolate + 1-(5'-Phosphoribosyl)-5-formamido-4-imidazolecarboxamide (R04560, EC 2.1.2.3). Catalysed by phosphoribosylaminoimidazolecarboxamide formyltransferase / IMP cyclohydrolase: Ping_3220.
5'-Phosphoribosylglycinamide <=> 5'-Phosphoribosyl-N-formylglycinamide. Formate + ATP + 5'-Phosphoribosylglycinamide <=> ADP + Orthophosphate + 5'-Phosphoribosyl-N-formylglycinamide (R06974, EC 6.3.1.21). Catalysed by phosphoribosylglycinamide formyltransferase 2: Ping_2234.
(2S,3S)-3-Hydroxy-2-methylbutanoyl-CoA <=> 2-Methylacetoacetyl-CoA. (2S,3S)-3-Hydroxy-2-methylbutanoyl-CoA + NAD+ <=> 2-Methylacetoacetyl-CoA + NADH + H+ (R04203, EC 1.1.1.35). Catalysed by 3-hydroxyacyl-CoA dehydrogenase / enoyl-CoA hydratase / 3-hydroxybutyryl-CoA epimerase: Ping_2604.
(2S,3S)-3-Hydroxy-2-methylbutanoyl-CoA <=> 2-Methylbut-2-enoyl-CoA. (2S,3S)-3-Hydroxy-2-methylbutanoyl-CoA <=> 2-Methylbut-2-enoyl-CoA + H2O (R04204, EC 4.2.1.17). Catalysed by enoyl-CoA hydratase: Ping_0655; 3-hydroxyacyl-CoA dehydrogenase / enoyl-CoA hydratase / 3-hydroxybutyryl-CoA epimerase: Ping_2604.
2-Octaprenyl-6-methoxy-1,4-benzoquinone <=> 2-Octaprenyl-3-methyl-6-methoxy-1,4-benzoquinone. 2-Octaprenyl-6-methoxy-1,4-benzoquinone + S-Adenosyl-L-methionine <=> 2-Octaprenyl-3-methyl-6-methoxy-1,4-benzoquinone + S-Adenosyl-L-homocysteine (R04990). Catalysed by demethylmenaquinone methyltransferase / 2-methoxy-6-polyprenyl-1,4-benzoquinol methylase: Ping_0323.
2-Octaprenyl-3-methyl-5-hydroxy-6-methoxy-1,4-benzoquinone <=> Ubiquinone-8. 2-Octaprenyl-3-methyl-5-hydroxy-6-methoxy-1,4-benzoquinone + S-Adenosyl-L-methionine <=> Ubiquinone-8 + S-Adenosyl-L-homocysteine (R05614, EC 2.1.1.64). Catalysed by 2-polyprenyl-6-hydroxyphenyl methylase / 3-demethylubiquinone-9 3-methyltransferase: Ping_1113, Ping_2534.
meso-2,3-Butanediol <=> (R)-Acetoin. meso-2,3-Butanediol + NAD+ <=> (R)-Acetoin + NADH + H+ (R10505, EC 1.1.1.-). Catalysed by meso-butanediol dehydrogenase / (S,S)-butanediol dehydrogenase / diacetyl reductase: Ping_2541, Ping_2778.
UDP-glucose <=> D-Glucose 1-phosphate. UTP + D-Glucose 1-phosphate <=> Diphosphate + UDP-glucose (R00289, EC 2.7.7.9). Catalysed by UTP--glucose-1-phosphate uridylyltransferase: Ping_1064.
D-Fructose <=> D-Fructose 6-phosphate. ATP + D-Fructose <=> ADP + D-Fructose 6-phosphate (R00760, EC 2.7.1.4). Catalysed by fructokinase: Ping_0971, Ping_1702.
Sucrose <=> D-Fructose. Sucrose + H2O <=> D-Fructose + D-Glucose (R00801, EC 3.2.1.20, 3.2.1.26). Catalysed by alpha-glucosidase: Ping_2381; beta-fructofuranosidase: Ping_0974.
(S)-3-Methyl-2-oxopentanoic acid + Enzyme N6-(lipoyl)lysine <=> [Dihydrolipoyllysine-residue (2-methylpropanoyl)transferase] S-(2-methylbutanoyl)dihydrolipoyllysine + CO2 (R04225, EC 1.2.4.4). Catalysed by 2-oxoisovalerate dehydrogenase E1 component: Ping_2782.
Enzyme N6-(dihydrolipoyl)lysine + NAD+ <=> Enzyme N6-(lipoyl)lysine + NADH + H+ (R07618, EC 1.8.1.4). Catalysed by dihydrolipoyl dehydrogenase: Ping_2779, Ping_2925, Ping_3471.
Sinigrin-6-phosphate + H2O <=> Allyl isothiocyanate + Sulfate + D-Glucose 6-phosphate (R13792, EC 3.2.1.86). Catalysed by 6-phospho-beta-glucosidase: Ping_2841.

Other genes on the map
Ping_2762: pyruvate phosphate dikinase [K01006; EC 2.7.9.1]
Ping_0337: thiosulfate sulfurtransferase [K02439; EC 2.8.1.1]
Ping_1086: phosphate:acyl-[acyl carrier protein] acyltransferase [K03621; EC 2.3.1.274]
Ping_2067: Sterol-binding domain protein [K24843]

Modules complete in this genome
Valine/isoleucine biosynthesis, pyruvate => valine / 2-oxobutanoate => isoleucine (M00019)
Cysteine biosynthesis, serine => cysteine (M00021)
Shikimate pathway, phosphoenolpyruvate + erythrose-4P => chorismate (M00022)
Tryptophan biosynthesis, chorismate => tryptophan (M00023)
Phenylalanine biosynthesis, chorismate => phenylpyruvate => phenylalanine (M00024)
Riboflavin biosynthesis, plants and bacteria, GTP => riboflavin/FMN/FAD (M00125)
Histidine biosynthesis, PRPP => histidine (M00026)
Glyoxylate cycle (M00012)
Menaquinone biosynthesis, chorismate (+ polyprenyl-PP) => menaquinol (M00116)
Ubiquinone biosynthesis, prokaryotes, chorismate (+ polyprenyl-PP) => ubiquinol (M00117)
Pantothenate biosynthesis, valine/L-aspartate => pantothenate (M00119)
Threonine biosynthesis, aspartate => homoserine => threonine (M00018)
Heme biosynthesis, plants and bacteria, glutamate => heme (M00121)
Leucine biosynthesis, 2-oxoisovalerate => 2-oxoisocaproate (M00432)
Siroheme biosynthesis, glutamyl-tRNA => siroheme (M00846)
dTDP-L-Rha biosynthesis, Glc-1P => dTDP-L-Rha (M00793)
